# Carbon metabolism - Nitrobacter vulgaris MLSD-S22
KEGG pathway nvb01200
Organism: Nitrobacter vulgaris MLSD-S22
Projected from a reference pathway through KEGG orthologs, so not all of it need apply to this organism.
Only part of this genome's gene assignments is listed here.
Class: Pathway map

Carbon metabolism is the most basic aspect of life. This map presents an overall view of central carbon metabolism, where the number of carbons is shown for each compound denoted by a circle, excluding a cofactor (CoA, CoM, THF, or THMPT) that is replaced by an asterisk. The map contains carbon utilization pathways of glycolysis (map00010), pentose phosphate pathway (map00030), and citrate cycle (map00020), and six known carbon fixation pathways (map00710 and map00720) as well as some pathways of methane metabolism (map00680). The six carbon fixation pathways are: (1) reductive pentose phosphate cycle (Calvin cycle) in plants and cyanobacteria that perform oxygenic photosynthesis, (2) reductive citrate cycle in photosynthetic green sulfur bacteria and some chemolithoautotrophs, (3) 3-hydroxypropionate bi-cycle in photosynthetic green nonsulfur bacteria, two variants of 4-hydroxybutyrate pathways in Crenarchaeota called (4) hydroxypropionate-hydroxybutyrate cycle and (5) dicarboxylate-hydroxybutyrate cycle, and (6) reductive acetyl-CoA pathway in methanogenic bacteria.

Glycine cleavage system (module M00621, partly present):
(1) Glycine + Lipoylprotein => [Protein]-S8-aminomethyldihydrolipoyllysine + CO2. Reaction R03425.
(2) [Protein]-S8-aminomethyldihydrolipoyllysine + Tetrahydrofolate <=> Dihydrolipoylprotein + 5,10-Methylenetetrahydrofolate + Ammonia (R04125, EC 2.1.2.10). Catalysed by glycine cleavage system T protein (aminomethyltransferase): gcvT (ACS5HD_11660).
(3) Dihydrolipoylprotein => Lipoylprotein. Dihydrolipoylprotein + NAD+ <=> Lipoylprotein + NADH + H+ (R03815, EC 1.8.1.4). Catalysed by dihydrolipoyl dehydrogenase: lpdA (ACS5HD_06865), lpdA (ACS5HD_14860).
(4) From the substrate of step 2: Glycine + Tetrahydrofolate => Ammonia + 5,10-Methylenetetrahydrofolate. Glycine + Tetrahydrofolate + NAD+ <=> 5,10-Methylenetetrahydrofolate + Ammonia + CO2 + NADH + H+ (R01221, EC 1.4.1.27). Catalysed by dihydrolipoyl dehydrogenase: lpdA; glycine cleavage system T protein (aminomethyltransferase): gcvT.

Pentose phosphate pathway, oxidative phase, glucose-6P => ribulose-5P (module M00006, partly present):
(1) beta-D-Glucose 6-phosphate => D-Glucono-1,5-lactone 6-phosphate. Reaction R02736 or R10907.
(2) D-Glucono-1,5-lactone 6-phosphate => 6-Phospho-D-gluconate. Reaction R02035.
(3) 6-Phospho-D-gluconate => D-Ribulose 5-phosphate. 6-Phospho-D-gluconate + NADP+ <=> D-Ribulose 5-phosphate + CO2 + NADPH + H+ (R01528, EC 1.1.1.44). Catalysed by 6-phosphogluconate dehydrogenase: gnd (ACS5HD_19490). Alternatively: 6-Phospho-D-gluconate + NAD+ <=> D-Ribulose 5-phosphate + CO2 + NADH + H+ (R10221, EC 1.1.1.343). Catalysed by 6-phosphogluconate dehydrogenase: gnd.

Further reactions:
  Acetyl-CoA => Malonyl-CoA. ATP + Acetyl-CoA + HCO3- <=> ADP + Orthophosphate + Malonyl-CoA (R00742, EC 6.4.1.2). Catalysed by acetyl-CoA carboxylase, biotin carboxylase subunit: accC (ACS5HD_14395); acetyl-CoA carboxylase carboxyl transferase subunit beta: accD (ACS5HD_04520).
  (R)-Methylmalonyl-CoA <=> Succinyl-CoA (R00833, EC 5.4.99.2). Catalysed by methylmalonyl-CoA mutase: scpA (ACS5HD_16805).
  Succinate <=> Succinyl-CoA. ATP + Succinate + CoA <=> ADP + Orthophosphate + Succinyl-CoA (R00405, EC 6.2.1.5). Catalysed by succinyl-CoA synthetase alpha subunit: sucD (ACS5HD_06885); succinyl-CoA synthetase beta subunit: sucC (ACS5HD_06890).
  3-Phospho-D-glyceroyl phosphate <=> D-Glyceraldehyde 3-phosphate. D-Glyceraldehyde 3-phosphate + Orthophosphate + NAD+ <=> 3-Phospho-D-glyceroyl phosphate + NADH + H+ (R01061, EC 1.2.1.12). Catalysed by glyceraldehyde 3-phosphate dehydrogenase (phosphorylating): gap (ACS5HD_20005).
  Pyruvate => Phosphoenolpyruvate. ATP + Pyruvate + Orthophosphate <=> AMP + Phosphoenolpyruvate + Diphosphate (R00206, EC 2.7.9.1). Catalysed by pyruvate, orthophosphate dikinase: ppdK (ACS5HD_19830).
  D-Fructose 6-phosphate => D-Fructose 1,6-bisphosphate. ATP + D-Fructose 6-phosphate <=> ADP + D-Fructose 1,6-bisphosphate (R00756, EC 2.7.1.11). Catalysed by ATP-dependent phosphofructokinase / diphosphate-dependent phosphofructokinase: ACS5HD_18340.
  Phosphoenolpyruvate => Pyruvate. ATP + Pyruvate <=> ADP + Phosphoenolpyruvate (R00200, EC 2.7.1.40). Catalysed by pyruvate kinase: pyk (ACS5HD_10190).
  Acetate => Acetyl-CoA. ATP + Acetate + CoA <=> AMP + Diphosphate + Acetyl-CoA (R00235, EC 6.2.1.1). Catalysed by acetyl-CoA synthetase: acs (ACS5HD_06960).
  O-Phospho-L-serine => L-Serine. O-Phospho-L-serine + H2O <=> L-Serine + Orthophosphate (R00582, EC 3.1.3.3). Catalysed by phosphoserine phosphatase: serB (ACS5HD_18035).
  L-Serine => O-Acetyl-L-serine. L-Serine + Acetyl-CoA <=> O-Acetyl-L-serine + CoA (R00586, EC 2.3.1.30). Catalysed by serine O-acetyltransferase: cysE (ACS5HD_16450).
  Pyruvate => Acetyl-CoA. Pyruvate + CoA + NAD+ <=> Acetyl-CoA + CO2 + NADH + H+ (R00209, EC 1.2.1.104). Catalysed by dihydrolipoyl dehydrogenase: lpdA.
  2-Oxoglutarate => Succinyl-CoA. 2-Oxoglutarate + CoA + NAD+ <=> Succinyl-CoA + CO2 + NADH + H+ (R08549, EC 1.2.1.105). Catalysed by dihydrolipoyl dehydrogenase: lpdA; 2-oxoglutarate dehydrogenase E2 component (dihydrolipoamide succinyltransferase): odhB (ACS5HD_06875).
